One subsystem of AGORA 1.03 Lactobacillus johnsonii DPC 6026, a genome-scale metabolic model of Lactobacillus johnsonii DPC 6026: 12 reactions and 10 genes.

1. acetaldehyde dehydrogenase (acetylating), EC 1.2.1.10
   acetaldehyde + CoA + NAD+ <-> Acetyl-CoA + H+ + NADH  (cytosol)
   Genes: 909954.6.peg.1596

2. phosphotransacetylase, EC 2.3.1.8
   Acetyl-CoA + phosphate <-> Acetyl phosphate + CoA  (cytosol)
   Genes: 909954.6.peg.1332

3. acetate kinase, EC 2.7.2.1, 2.7.2.15
   acetate + ATP <-> Acetyl phosphate + ADP  (cytosol)
   Genes: 909954.6.peg.1304 or 909954.6.peg.499

4. alcohol dehydrogenase (glycerol), EC 1.1.1.21, 1.1.1.72
   D-Glyceraldehyde + H+ + NADH <-> Glycerol + NAD+  (cytosol)
   Genes: 909954.6.peg.1596 or 909954.6.peg.1083

5. D-Lactate dehydrogenase irreversible
   2 Ferricytochrome c + (R)-lactate -> 2 Ferrocytochrome C + 2 H+ + pyruvate  (cytosol)
   Genes: 909954.6.peg.70

6. D-Lactate Dehydrogenase, EC 1.1.1.28
   (R)-lactate + NAD+ <-> H+ + NADH + pyruvate  (cytosol)
   Genes: 909954.6.peg.70

7. pyruvate oxidase
   H+ + O2 + phosphate + pyruvate -> Acetyl phosphate + CO2 + Hydrogen peroxide  (cytosol)
   Genes: 909954.6.peg.1869

8. D-lactate dehydrogenase
   (R)-lactate + Ubiquinone-8 -> pyruvate + Ubiquinol-8  (cytosol)
   Genes: 909954.6.peg.70

9. L-Lactate dehydrogenase, irreversible
   2 Ferricytochrome c + (S)-lactate -> 2 Ferrocytochrome C + 2 H+ + pyruvate  (cytosol)
   Genes: 909954.6.peg.306 or 909954.6.peg.878

10. L-Lactate dehydrogenase (ubiquinone), EC 1.1.2.3
   (S)-lactate + Ubiquinone-8 -> pyruvate + Ubiquinol-8  (cytosol)
   Genes: 909954.6.peg.306 or 909954.6.peg.878

11. L-Lactate dehydrogenase (menaquinone), EC 1.1.2.3
   (S)-lactate + Menaquinone 8 -> Menaquinol 8 + pyruvate  (cytosol)
   Genes: 909954.6.peg.306 or 909954.6.peg.878

12. phosphoenolpyruvate carboxylase, reversible
   H+ + Oxaloacetate + phosphate <-> CO2 + H2O + Phosphoenolpyruvate  (cytosol)
   Genes: 909954.6.peg.948

Genes: 909954.6.peg.1596, 909954.6.peg.1304, 909954.6.peg.499, 909954.6.peg.1083, 909954.6.peg.70, 909954.6.peg.306, 909954.6.peg.878, 909954.6.peg.948, 909954.6.peg.1332, 909954.6.peg.1869

Subsystem: Pyruvate metabolism